AGORA2 Bacillus thuringiensis serovar kurstaki str HD73: Transport, extracellular (part 1 of 2)
Organism: Bacillus thuringiensis serovar kurstaki str HD73
181 reactions and 220 genes.

1. 1,2 diacylglycerol transport (extracellular to cytoplasm, n-C18:0) (12DGR180ti)
   1,2-Diacyl-sn-glycerol (dioctadecanoyl, n-C18:0) [extracellular space] -> 1,2-Diacyl-sn-glycerol (dioctadecanoyl, n-C18:0) [cytosol]

2. 2-Hydroxyphenylacetate transport in via proton symport reversible (2HYOXPLACt2r)
   2-Hydroxyphenylacetate [extracellular space] + H+ [extracellular space] <-> 2-Hydroxyphenylacetate [cytosol] + H+ [cytosol]

3. 5-aminosalicylic acid permease (5ASAp)
   5-Aminosalicylic Acid (Mesalamine) [extracellular space] <-> 5-Aminosalicylic Acid (Mesalamine) [cytosol]

4. 5-Fluorouracil transport via Faciliated Diffusion (5FURAt)
   5-Fluorouracil [extracellular space] <-> 5-Fluorouracil [cytosol]
   Genes: 1279365.3.4796.peg

5. Transport of 4-Aminobutyrate  via Proton Symport, Reversible (ABUTt2r)
   4-Aminobutanoate [extracellular space] + H+ [extracellular space] <-> 4-Aminobutanoate [cytosol] + H+ [cytosol]
   Genes: HD73_RS19935
   MetaNetX MNXR94994

6. N-Acetyl-5-Aminosalicylic Acid permease (AC5ASAp)
   N-Acetyl-5-Aminosalicylic Acid [cytosol] <-> N-Acetyl-5-Aminosalicylic Acid [extracellular space]

7. Acetoacetate Transport via Proton Symport (ACACt2)
   Acetoacetate [extracellular space] + H+ [extracellular space] <-> Acetoacetate [cytosol] + H+ [cytosol]
   Genes: HD73_RS17755
   MetaNetX MNXR95207

8. Acetaldehyde Reversible Transport (ACALDt)
   Acetaldehyde [extracellular space] <-> Acetaldehyde [cytosol]
   MetaNetX MNXR95212

9. N-acetylglucosamine transport via proton symport irreversible (ACGAMt2)
   N-acetyl-D-glucosamine [extracellular space] + H+ [extracellular space] -> N-acetyl-D-glucosamine [cytosol] + H+ [cytosol]

10. N-Acetyl-D-glucosamine transport via PEP:Pyr PTS (ACGApts), EC 2.7.1.69
   N-acetyl-D-glucosamine [extracellular space] + Phosphoenolpyruvate [cytosol] -> N-acetyl-D-glucosamine 6-phosphate(2-) [cytosol] + Pyruvate [cytosol]
   Genes: HD73_RS21625 and (HD73_RS21635 or HD73_RS03075) and (HD73_RS03075 or HD73_RS21635) and unknown gene
   MetaNetX MNXR81468

11. N-Acetylisoniazid permease (ACISNZDp)
   N-Acetylisoniazid [cytosol] <-> N-Acetylisoniazid [extracellular space]

12. R acetoin diffusion (ACTNdiff)
   (R)-Acetoin [extracellular space] <-> (R)-Acetoin [cytosol]

13. acetate transporter (ACtr)
   Acetate [extracellular space] <-> Acetate [cytosol]

14. Adenosylcobalamin transport via ABC system (ADOCBLabc)
   Adenosylcobalamin [extracellular space] + ATP [cytosol] + H2O [cytosol] -> Adenosylcobalamin [cytosol] + ADP [cytosol] + H+ [cytosol] + phosphate [cytosol]
   Genes: 1279365.3.4020_54.peg or 1279365.3.4676_54.peg
   MetaNetX MNXR79875

15. L-alanyl-L-aspartate transport via ABC system (ALAASPabc)
   L-alanyl-L-aspartate [extracellular space] + ATP [cytosol] + H2O [cytosol] -> ADP [cytosol] + L-alanyl-L-aspartate [cytosol] + H+ [cytosol] + phosphate [cytosol]
   Genes: (HD73_RS07365 or HD73_RS05560 or HD73_RS01205) or (HD73_RS05095 or HD73_RS12755 or HD73_RS05550 or HD73_RS07355 or HD73_RS01195) or (HD73_RS05555 or HD73_RS07360 or HD73_RS01200) or (HD73_RS05285 or HD73_RS01160 or HD73_RS11295 or HD73_RS05540 or HD73_RS19215 or HD73_RS07345 or HD73_RS07375 or HD73_RS15745 or HD73_RS10490 or HD73_RS30480 or HD73_RS01010 or HD73_RS19210 or HD73_RS19220 or HD73_RS01005)
   MetaNetX MNXR66728

16. L-alanyl-L-glutamine transport via ABC system (ALAGLNabc)
   L-alanyl-L-glutamine [extracellular space] + ATP [cytosol] + H2O [cytosol] -> ADP [cytosol] + L-alanyl-L-glutamine [cytosol] + H+ [cytosol] + phosphate [cytosol]
   Genes: (HD73_RS05560 or HD73_RS01205 or HD73_RS07365) or (HD73_RS05095 or HD73_RS07355 or HD73_RS01195 or HD73_RS05550 or HD73_RS12755) or (HD73_RS01200 or HD73_RS05555 or HD73_RS07360) or (HD73_RS01010 or HD73_RS10490 or HD73_RS30480 or HD73_RS15745 or HD73_RS01005 or HD73_RS19220 or HD73_RS19210 or HD73_RS05540 or HD73_RS19215 or HD73_RS01160 or HD73_RS11295 or HD73_RS05285 or HD73_RS07375 or HD73_RS07345)
   MetaNetX MNXR66733

17. L-alanyl-L-glutamate transport via ABC system (ALAGLUabc)
   L-alanyl-L-glutamate [extracellular space] + ATP [cytosol] + H2O [cytosol] -> ADP [cytosol] + L-alanyl-L-glutamate [cytosol] + H+ [cytosol] + phosphate [cytosol]
   Genes: (HD73_RS07365 or HD73_RS05560 or HD73_RS01205) or (HD73_RS05095 or HD73_RS12755 or HD73_RS05550 or HD73_RS01195 or HD73_RS07355) or (HD73_RS01200 or HD73_RS07360 or HD73_RS05555) or (HD73_RS01010 or HD73_RS30480 or HD73_RS10490 or HD73_RS15745 or HD73_RS01005 or HD73_RS19220 or HD73_RS19210 or HD73_RS05540 or HD73_RS19215 or HD73_RS01160 or HD73_RS11295 or HD73_RS05285 or HD73_RS07375 or HD73_RS07345)
   MetaNetX MNXR27782

18. L-alanylglycine transport via ABC system (ALAGLYabc)
   L-alanylglycine [extracellular space] + ATP [cytosol] + H2O [cytosol] -> ADP [cytosol] + L-alanylglycine [cytosol] + H+ [cytosol] + phosphate [cytosol]
   Genes: (HD73_RS07365 or HD73_RS01205 or HD73_RS05560) or (HD73_RS05095 or HD73_RS01195 or HD73_RS07355 or HD73_RS12755 or HD73_RS05550) or (HD73_RS07360 or HD73_RS05555 or HD73_RS01200) or (HD73_RS19215 or HD73_RS05540 or HD73_RS01160 or HD73_RS11295 or HD73_RS05285 or HD73_RS07375 or HD73_RS07345 or HD73_RS01010 or HD73_RS10490 or HD73_RS30480 or HD73_RS15745 or HD73_RS01005 or HD73_RS19220 or HD73_RS19210)
   MetaNetX MNXR66734

19. L-alanyl-L-histidine transport via ABC system (ALAHISabc)
   L-alanyl-L-histidine [extracellular space] + ATP [cytosol] + H2O [cytosol] -> ADP [cytosol] + L-alanyl-L-histidine [cytosol] + H+ [cytosol] + phosphate [cytosol]
   Genes: (HD73_RS07365 or HD73_RS01205 or HD73_RS05560) or (HD73_RS01195 or HD73_RS07355 or HD73_RS12755 or HD73_RS05550 or HD73_RS05095) or (HD73_RS01200 or HD73_RS07360 or HD73_RS05555) or (HD73_RS19220 or HD73_RS01005 or HD73_RS19210 or HD73_RS01010 or HD73_RS15745 or HD73_RS10490 or HD73_RS30480 or HD73_RS07345 or HD73_RS07375 or HD73_RS01160 or HD73_RS11295 or HD73_RS05540 or HD73_RS19215 or HD73_RS05285)
   MetaNetX MNXR66735

20. L-alanyl-L-leucine transport via ABC system (ALALEUabc)
   L-alanyl-L-leucine [extracellular space] + ATP [cytosol] + H2O [cytosol] -> ADP [cytosol] + L-alanyl-L-leucine [cytosol] + H+ [cytosol] + phosphate [cytosol]
   Genes: (HD73_RS07365 or HD73_RS05560 or HD73_RS01205) or (HD73_RS05095 or HD73_RS07355 or HD73_RS01195 or HD73_RS05550 or HD73_RS12755) or (HD73_RS07360 or HD73_RS05555 or HD73_RS01200) or (HD73_RS19215 or HD73_RS05540 or HD73_RS11295 or HD73_RS01160 or HD73_RS05285 or HD73_RS07375 or HD73_RS07345 or HD73_RS01010 or HD73_RS10490 or HD73_RS30480 or HD73_RS15745 or HD73_RS01005 or HD73_RS19220 or HD73_RS19210)
   MetaNetX MNXR66736

21. Transport of Alanine via Pat4 (ALAPAT4te)
   L-alanine [extracellular space] <-> L-alanine [cytosol]
   Genes: 1279365.3.828.peg

22. L-alanyl-L-threonine transport via ABC system (ALATHRabc)
   L-alanyl-L-threonine [extracellular space] + ATP [cytosol] + H2O [cytosol] -> ADP [cytosol] + L-alanyl-L-threonine [cytosol] + H+ [cytosol] + phosphate [cytosol]
   Genes: (HD73_RS01205 or HD73_RS05560 or HD73_RS07365) or (HD73_RS05095 or HD73_RS12755 or HD73_RS05550 or HD73_RS01195 or HD73_RS07355) or (HD73_RS07360 or HD73_RS05555 or HD73_RS01200) or (HD73_RS11295 or HD73_RS01160 or HD73_RS05540 or HD73_RS19215 or HD73_RS05285 or HD73_RS07345 or HD73_RS07375 or HD73_RS01010 or HD73_RS15745 or HD73_RS10490 or HD73_RS30480 or HD73_RS19220 or HD73_RS01005 or HD73_RS19210)
   MetaNetX MNXR79909

23. Alanine-Sodium Symporter (ALAt4)
   L-alanine [extracellular space] + Sodium [extracellular space] -> L-alanine [cytosol] + Sodium [cytosol]
   Genes: HD73_RS27025 or HD73_RS27080 or HD73_RS27075 or HD73_RS03880 or HD73_RS15830
   MetaNetX MNXR95692

24. arbutin transport via PEP:Pyr PTS (ARBTpts)
   Arbutin [extracellular space] + Phosphoenolpyruvate [cytosol] -> Arbutin 6-phosphate [cytosol] + Pyruvate [cytosol]
   Genes: HD73_RS21625 and unknown genes
   MetaNetX MNXR27756

25. L arginine transport in via proton symport (ARGt2)
   L-arginine [extracellular space] + H+ [extracellular space] -> L-arginine [cytosol] + H+ [cytosol]
   Genes: HD73_RS15060 or HD73_RS03035 or HD73_RS03910 or HD73_RS04505
   MetaNetX MNXR786

26. Y+Lat2 Utilized Transport (r1667)
   L-arginine [extracellular space] + Ornithine [cytosol] <-> L-arginine [cytosol] + Ornithine [extracellular space]
   Genes: 1279365.3.1072.peg or 1279365.3.493.peg or 1279365.3.706.peg
   MetaNetX MNXR30738

27. arsenobetaine transport in via ABC system (ARSENBabc)
   Arsenobetaine [extracellular space] + ATP [cytosol] + H2O [cytosol] -> ADP [cytosol] + Arsenobetaine [cytosol] + H+ [cytosol] + phosphate [cytosol]
   Genes: (HD73_RS12810 or HD73_RS16060) and (HD73_RS12815 or HD73_RS16055) and (HD73_RS16065 or HD73_RS12815)
   MetaNetX MNXR79898

28. arsenobetaine transport in via proton symport (ARSENBt2)
   Arsenobetaine [extracellular space] + H+ [extracellular space] <-> Arsenobetaine [cytosol] + H+ [cytosol]
   Genes: HD73_RS03435 or HD73_RS28120
   MetaNetX MNXR79899

29. arsenite transport via diffusion (ASO3t)
   arsenite [extracellular space] <-> arsenite [cytosol]
   Genes: HD73_RS28050 or HD73_RS18460 or HD73_RS26030
   MetaNetX MNXR854

30. Arsenate transport via permease (ASO4t)
   arsenate [extracellular space] <-> arsenate [cytosol]
   Genes: HD73_RS18460 or HD73_RS26030 or HD73_RS28050
   MetaNetX MNXR66725

31. L-aspartate reversible transport via proton symport (ASPt2r)
   L-aspartate [extracellular space] + H+ [extracellular space] <-> L-aspartate [cytosol] + H+ [cytosol]
   Genes: HD73_RS10190 or HD73_RS08625
   MetaNetX MNXR873

32. Transport of (R)-3-hydroxybutanoate [extraorganism-cytosol](passive) (BHBtp)
   (R)-3-hydroxybutyrate [extracellular space] <-> (R)-3-hydroxybutyrate [cytosol]
   Genes: HD73_RS12525
   MetaNetX MNXR29431

33. Biotin transport via ABC system (BTNabc)
   ATP [cytosol] + Biotin [extracellular space] + H2O [cytosol] -> ADP [cytosol] + Biotin [cytosol] + H+ [cytosol] + phosphate [cytosol]
   Genes: 1279365.3.3904_16.peg or 1279365.3.5217_16.peg
   MetaNetX MNXR27598

34. butanesulfonate transport via ABC system (BUTSO3abc)
   ATP [cytosol] + butanesulfonate [extracellular space] + H2O [cytosol] -> ADP [cytosol] + butanesulfonate [cytosol] + H+ [cytosol] + phosphate [cytosol]
   Genes: HD73_RS15385 and HD73_RS15395 and HD73_RS15390
   MetaNetX MNXR55116

35. Butyrate Transport via Proton Symport, Reversible (BUTt2r)
   Butyrate [extracellular space] + H+ [extracellular space] <-> Butyrate [cytosol] + H+ [cytosol]
   Genes: HD73_RS17755
   MetaNetX MNXR96353

36. Benzamide transport via proton symport (BZAMt2r)
   Benzamide [extracellular space] + H+ [extracellular space] <-> Benzamide [cytosol] + H+ [cytosol]

37. beta-glucuronidase reaction product export Benzoate (BZte)
   benzoate [cytosol] -> benzoate [extracellular space]

38. Calcium transport via proton antiport, irreversible (CAt4i)
   calcium(2+) [extracellular space] + H+ [cytosol] -> calcium(2+) [cytosol] + H+ [extracellular space]
   Genes: HD73_RS02975
   MetaNetX MNXR1036

39. cadmium transport out via ABC system (CD2abc1), EC 3.6.3.3, 3.6.3.46
   ATP [cytosol] + Cadmium [cytosol] + H2O [cytosol] -> ADP [cytosol] + Cadmium [extracellular space] + H+ [cytosol] + phosphate [cytosol]
   Genes: HD73_RS02930 or HD73_RS19965
   MetaNetX MNXR19981

40. cadmium transport out via antiport, reversible (CD2t6r)
   Cadmium [cytosol] + H+ [extracellular space] + potassium [extracellular space] <-> Cadmium [extracellular space] + H+ [cytosol] + potassium [cytosol]
   Genes: HD73_RS09990
   MetaNetX MNXR79902

41. potassium transport via uniport reversible (facilitated diffusion) (Kt1r)
   potassium [extracellular space] <-> potassium [cytosol]
   MetaNetX MNXR3189

42. potassium proton antiporter irreversible (Kt3)
   H+ [extracellular space] + potassium [cytosol] -> H+ [cytosol] + potassium [extracellular space]
   Genes: HD73_RS07995 or HD73_RS21205

43. H+/K+ Gastric/Non-Gastric P-ATPase And ABC ATPase (HKt), EC 3.6.3.10, 3.6.3.12
   ATP [cytosol] + H2O [cytosol] + potassium [extracellular space] -> ADP [cytosol] + H+ [extracellular space] + potassium [cytosol] + phosphate [cytosol]
   Genes: HD73_RS04800 or HD73_RS04805
   MetaNetX MNXR100657

44. Zinc transport out via antiport (ZN2t4)
   H+ [extracellular space] + potassium [extracellular space] + Zinc [cytosol] <-> H+ [cytosol] + potassium [cytosol] + Zinc [extracellular space]
   Genes: HD73_RS09990
   MetaNetX MNXR27629

45. zinc transport via ABC system (ZNabc), EC 3.6.3.5
   ATP [cytosol] + H2O [cytosol] + Zinc [extracellular space] -> ADP [cytosol] + H+ [cytosol] + phosphate [cytosol] + Zinc [cytosol]
   Genes: HD73_RS22840 and HD73_RS22835 and HD73_RS11245
   MetaNetX MNXR5385

46. cellobiose transport via PEPPyr PTS (CELBpts)
   cellobiose [extracellular space] + Phosphoenolpyruvate [cytosol] -> 6-Phospho-beta-D-glucosyl-(1,4)-D-glucose [cytosol] + Pyruvate [cytosol]
   Genes: ((HD73_RS27990 or HD73_RS27975 or HD73_RS05035) and (HD73_RS05045 or HD73_RS27980 or HD73_RS27995)) or (HD73_RS28000 or HD73_RS05040 or HD73_RS27985)
   MetaNetX MNXR66727

47. L-cysteinylglycine transport via ABC system (CGLYabc)
   ATP [cytosol] + L-cysteinylglycine [extracellular space] + H2O [cytosol] -> ADP [cytosol] + L-cysteinylglycine [cytosol] + H+ [cytosol] + phosphate [cytosol]
   Genes: (HD73_RS05560 or HD73_RS01205 or HD73_RS07365) or (HD73_RS12755 or HD73_RS05550 or HD73_RS01195 or HD73_RS07355 or HD73_RS05095) or (HD73_RS07360 or HD73_RS05555 or HD73_RS01200) or (HD73_RS05285 or HD73_RS19215 or HD73_RS05540 or HD73_RS01160 or HD73_RS11295 or HD73_RS07375 or HD73_RS07345 or HD73_RS10490 or HD73_RS30480 or HD73_RS15745 or HD73_RS01010 or HD73_RS19210 or HD73_RS01005 or HD73_RS19220)
   MetaNetX MNXR1130

48. choline transport via proton symport, reversible (CHLt2r)
   Choline [extracellular space] + H+ [extracellular space] <-> Choline [cytosol] + H+ [cytosol]
   Genes: HD73_RS29170
   MetaNetX MNXR1146

49. citrate transport in via proton symport (CITt2)
   Citrate [extracellular space] + H+ [extracellular space] -> Citrate [cytosol] + H+ [cytosol]

50. CO2 Transporter via Diffusion (CO2t)
   CO2 [extracellular space] <-> CO2 [cytosol]
   MetaNetX MNXR96810

51. cobalt transport in/out via permease (no H+) (COBALTt5)
   Co2+ [cytosol] <-> Co2+ [extracellular space]
   Genes: HD73_RS11340 or HD73_RS21820 or HD73_RS14345
   MetaNetX MNXR82021

52. Crotono-betaine ABC transport (CTBTabc)
   ATP [cytosol] + crotonobetaine [extracellular space] + H2O [cytosol] -> ADP [cytosol] + crotonobetaine [cytosol] + H+ [cytosol] + phosphate [cytosol]
   Genes: (HD73_RS16065 or HD73_RS12815) and (HD73_RS12815 or HD73_RS16055) and (HD73_RS12810 or HD73_RS16060)
   MetaNetX MNXR1315

53. D-Alanine Transport via Proton Symport (DALAt2r)
   D-alanine [extracellular space] + H+ [extracellular space] <-> D-alanine [cytosol] + H+ [cytosol]
   Genes: HD73_RS04445 or (unknown gene and HD73_RS04445)
   MetaNetX MNXR97135

54. Dextrin uptake via ABC transporter (DEXTRINabc)
   ATP [cytosol] + Dextrin [extracellular space] + H2O [cytosol] -> ADP [cytosol] + Dextrin [cytosol] + H+ [cytosol] + phosphate [cytosol]

55. Gemcitabine (2,2-difluorodeoxycytidine) Purine nucleoside ABC transporter (DFDCYTDabc)
   ATP [cytosol] + Gemcitabine [extracellular space] + H2O [cytosol] -> ADP [cytosol] + Gemcitabine [cytosol] + H+ [cytosol] + phosphate [cytosol]

56. 2,2-Difluorodeoxyuridine export (DFDURIte)
   2,2-Difluorodeoxyuridine [cytosol] -> 2,2-Difluorodeoxyuridine [extracellular space]

57. Deoxyribose transport via ABC system (DRIBabc)
   ATP [cytosol] + 2-deoxy-D-ribose [extracellular space] + H2O [cytosol] -> ADP [cytosol] + 2-deoxy-D-ribose [cytosol] + H+ [cytosol] + phosphate [cytosol]
   Genes: HD73_RS04015 and HD73_RS04000 and HD73_RS04010 and HD73_RS04005
   MetaNetX MNXR53371

58. d_Serine transport via proton symport (DSERt2r)
   H+ [extracellular space] + D-serine [extracellular space] <-> H+ [cytosol] + D-serine [cytosol]
   Genes: HD73_RS04445
   MetaNetX MNXR1803

59. ethanesulfonate transport via ABC system (ETHSO3abc)
   ATP [cytosol] + ethanesulfonate [extracellular space] + H2O [cytosol] -> ADP [cytosol] + ethanesulfonate [cytosol] + H+ [cytosol] + phosphate [cytosol]
   Genes: HD73_RS15385 and HD73_RS15395 and HD73_RS15390
   MetaNetX MNXR68817

60. ethanol reversible transport via proton symport (ETOHt2r)
   Ethanol [extracellular space] + H+ [extracellular space] <-> Ethanol [cytosol] + H+ [cytosol]

61. 5-fluorocytosine transport via Faciliated Diffusion (FCSNt)
   5-Fluorocytosine [extracellular space] <-> 5-Fluorocytosine [cytosol]
   Genes: 1279365.3.4796.peg

62. iron (II) transport via ABC system (FE2abc)
   ATP [cytosol] + Fe2+ [extracellular space] + H2O [cytosol] -> ADP [cytosol] + Fe2+ [cytosol] + H+ [cytosol] + phosphate [cytosol]
   Genes: HD73_RS25480 or HD73_RS04555 or HD73_RS04550
   MetaNetX MNXR2211

63. iron (III) transport via ABC system (FE3abc), EC 3.6.3.30
   ATP [cytosol] + Fe3+ [extracellular space] + H2O [cytosol] -> ADP [cytosol] + Fe3+ [cytosol] + H+ [cytosol] + phosphate [cytosol]
   MetaNetX MNXR2227

64. Ferrichrome transport via ABC module (FECRMabc)
   ATP [cytosol] + Ferrichrome [extracellular space] + H2O [cytosol] -> ADP [cytosol] + Ferrichrome [cytosol] + H+ [cytosol] + phosphate [cytosol]
   Genes: unknown genes and (HD73_RS02555 or HD73_RS28865 or HD73_RS18480)
   MetaNetX MNXR2233

65. iron (III) dicitrate transport via ABC system (FEDCabc)
   ATP [cytosol] + 2 Citrate [extracellular space] + Fe3+ [extracellular space] + H2O [cytosol] -> ADP [cytosol] + 2 Citrate [cytosol] + Fe3+ [cytosol] + H+ [cytosol] + phosphate [cytosol]
   Genes: HD73_RS18475 or HD73_RS12690
   MetaNetX MNXR2236

66. Folate Transport by ABCa11 (FOLABCCte)
   ATP [cytosol] + Folate [cytosol] + H2O [cytosol] -> ADP [cytosol] + Folate [extracellular space] + H+ [cytosol] + phosphate [cytosol]
   Genes: 1279365.3.139_27.peg or 1279365.3.141_26.peg

67. formate transport in via proton symport (FORt2r)
   Formate [extracellular space] + H+ [extracellular space] <-> Formate [cytosol] + H+ [cytosol]
   Genes: HD73_RS19120 or HD73_RS19950
   MetaNetX MNXR2278

68. D-fructose transport via PEP:Pyr PTS (FRUpts)
   D-Fructose [extracellular space] + Phosphoenolpyruvate [cytosol] -> D-Fructose 1-phosphate [cytosol] + Pyruvate [cytosol]
   Genes: HD73_RS19900 and HD73_RS19900 and HD73_RS21625 and unknown gene and HD73_RS19900
   MetaNetX MNXR82881

69. Galactitol transport via PEP:Pyr PTS (GALTpts)
   galactitol [extracellular space] + Phosphoenolpyruvate [cytosol] -> Galactitol 1-phosphate [cytosol] + Pyruvate [cytosol]
   Genes: unknown genes and HD73_RS21625 and unknown genes
   MetaNetX MNXR2532

70. D-glucosamine transport via PEP:Pyr PTS (GAMpts)
   D-Glucosamine [extracellular space] + Phosphoenolpyruvate [cytosol] -> D-Glucosamine 6-phosphate [cytosol] + Pyruvate [cytosol]
   Genes: HD73_RS21625 and unknown gene
   MetaNetX MNXR2545

71. gbbtn[c] ABC transport (GBBTNabc)
   ATP [cytosol] + gamma-butyrobetaine [extracellular space] + H2O [cytosol] -> ADP [cytosol] + gamma-butyrobetaine [cytosol] + H+ [cytosol] + phosphate [cytosol]
   Genes: (HD73_RS12815 or HD73_RS16065) and (HD73_RS16060 or HD73_RS12810) and (HD73_RS16055 or HD73_RS12815)
   MetaNetX MNXR93926

72. Glycoaldehydye reversible transport (GCALDt)
   glycolaldehyde [extracellular space] <-> glycolaldehyde [cytosol]
   MetaNetX MNXR2566

73. D-gluconate transport via proton symport, reversible (GLCNt2r)
   D-gluconate [extracellular space] + H+ [extracellular space] <-> D-gluconate [cytosol] + H+ [cytosol]
   Genes: HD73_RS12770
   MetaNetX MNXR2667

74. D-glucose transport via ABC system (GLCabc), EC 3.6.3.17
   ATP [cytosol] + D-glucose [extracellular space] + H2O [cytosol] -> ADP [cytosol] + D-glucose [cytosol] + H+ [cytosol] + phosphate [cytosol]
   MetaNetX MNXR93922

75. D-glucose transport via PEP:Pyr PTS (GLCpts)
   D-glucose [extracellular space] + Phosphoenolpyruvate [cytosol] -> D-Glucose 6-phosphate [cytosol] + Pyruvate [cytosol]
   Genes: (HD73_RS28525 and unknown genes and HD73_RS21625 and HD73_RS28525 and unknown gene) or (HD73_RS02740 and HD73_RS02740)
   MetaNetX MNXR93928

76. L-glutamate transport via proton symport, reversible (GLUt2r)
   L-glutamate [extracellular space] + H+ [extracellular space] <-> L-glutamate [cytosol] + H+ [cytosol]
   Genes: HD73_RS08400 or (HD73_RS10190 or HD73_RS08625)
   MetaNetX MNXR31615

77. Glycyl-L-asparagine transport via ABC system (GLYASNabc)
   ATP [cytosol] + Glycyl-L-asparagine [extracellular space] + H2O [cytosol] -> ADP [cytosol] + Glycyl-L-asparagine [cytosol] + H+ [cytosol] + phosphate [cytosol]
   Genes: (HD73_RS07365 or HD73_RS05560 or HD73_RS01205) or (HD73_RS05095 or HD73_RS01195 or HD73_RS07355 or HD73_RS05550 or HD73_RS12755) or (HD73_RS07360 or HD73_RS05555 or HD73_RS01200) or (HD73_RS01160 or HD73_RS11295 or HD73_RS05540 or HD73_RS19215 or HD73_RS05285 or HD73_RS07345 or HD73_RS07375 or HD73_RS01010 or HD73_RS15745 or HD73_RS30480 or HD73_RS10490 or HD73_RS19220 or HD73_RS01005 or HD73_RS19210)
   MetaNetX MNXR66738

78. Glycyl-L-aspartate transport via ABC system (GLYASPabc)
   ATP [cytosol] + Glycyl-L-aspartate [extracellular space] + H2O [cytosol] -> ADP [cytosol] + Glycyl-L-aspartate [cytosol] + H+ [cytosol] + phosphate [cytosol]
   Genes: (HD73_RS05560 or HD73_RS01205 or HD73_RS07365) or (HD73_RS07355 or HD73_RS01195 or HD73_RS05550 or HD73_RS12755 or HD73_RS05095) or (HD73_RS05555 or HD73_RS07360 or HD73_RS01200) or (HD73_RS01005 or HD73_RS19220 or HD73_RS19210 or HD73_RS01010 or HD73_RS30480 or HD73_RS10490 or HD73_RS15745 or HD73_RS07375 or HD73_RS07345 or HD73_RS05540 or HD73_RS19215 or HD73_RS11295 or HD73_RS01160 or HD73_RS05285)
   MetaNetX MNXR66732

79. Glycine betaine transport via ABC system (GLYBabc)
   ATP [cytosol] + glycine betaine [extracellular space] + H2O [cytosol] -> ADP [cytosol] + glycine betaine [cytosol] + H+ [cytosol] + phosphate [cytosol]
   Genes: ((HD73_RS12815 or HD73_RS16065) and (HD73_RS16055 or HD73_RS12815) and (HD73_RS16060 or HD73_RS12810)) or (HD73_RS16060 or HD73_RS12810)
   MetaNetX MNXR2744

80. Glycine betaine transport via proton symport, reversible (GLYBt2r)
   glycine betaine [extracellular space] + H+ [extracellular space] <-> glycine betaine [cytosol] + H+ [cytosol]
   Genes: HD73_RS28120 or HD73_RS03435
   MetaNetX MNXR2745

81. sn-Glycerol 3-phosphate transport via ABC system (GLYC3Pabc), EC 3.6.3.20
   ATP [cytosol] + Glycerol 3-phosphate [extracellular space] + H2O [cytosol] -> ADP [cytosol] + Glycerol 3-phosphate [cytosol] + H+ [cytosol] + phosphate [cytosol]
   Genes: HD73_RS03500 or HD73_RS03515 or HD73_RS03510 or HD73_RS03505
   MetaNetX MNXR2750

82. glycerol-3-phosphate transport in via proton symport irreversible (GLYC3Pti)
   Glycerol 3-phosphate [extracellular space] + H+ [extracellular space] -> Glycerol 3-phosphate [cytosol] + H+ [cytosol]
   Genes: HD73_RS03975

83. Gly-Cys ABC transporter (GLYCYSabc)
   ATP [cytosol] + Gly-Cys [extracellular space] + H2O [cytosol] -> ADP [cytosol] + Gly-Cys [cytosol] + H+ [cytosol] + phosphate [cytosol]
   Genes: (HD73_RS07365 or HD73_RS01205 or HD73_RS05560) or (HD73_RS05095 or HD73_RS07355 or HD73_RS01195 or HD73_RS12755 or HD73_RS05550) or (HD73_RS05555 or HD73_RS07360 or HD73_RS01200) or (HD73_RS15745 or HD73_RS30480 or HD73_RS10490 or HD73_RS01010 or HD73_RS19210 or HD73_RS19220 or HD73_RS01005 or HD73_RS05285 or HD73_RS01160 or HD73_RS11295 or HD73_RS19215 or HD73_RS05540 or HD73_RS07345 or HD73_RS07375)
   MetaNetX MNXR29608

84. Glycerol Transport via Channel (GLYCt)
   Glycerol [cytosol] <-> Glycerol [extracellular space]
   Genes: HD73_RS06295
   MetaNetX MNXR100343

85. Glycyl-L-glutamine transport via ABC system (GLYGLNabc)
   ATP [cytosol] + Glycyl-L-glutamine [extracellular space] + H2O [cytosol] -> ADP [cytosol] + Glycyl-L-glutamine [cytosol] + H+ [cytosol] + phosphate [cytosol]
   Genes: (HD73_RS05560 or HD73_RS01205 or HD73_RS07365) or (HD73_RS05095 or HD73_RS01195 or HD73_RS07355 or HD73_RS05550 or HD73_RS12755) or (HD73_RS05555 or HD73_RS07360 or HD73_RS01200) or (HD73_RS07345 or HD73_RS07375 or HD73_RS05285 or HD73_RS11295 or HD73_RS01160 or HD73_RS05540 or HD73_RS19215 or HD73_RS19210 or HD73_RS19220 or HD73_RS01005 or HD73_RS15745 or HD73_RS10490 or HD73_RS30480 or HD73_RS01010)
   MetaNetX MNXR66739

86. Glycyl-L-glutamate transport via ABC system (GLYGLUabc)
   ATP [cytosol] + Glycyl-L-glutamate [extracellular space] + H2O [cytosol] -> ADP [cytosol] + Glycyl-L-glutamate [cytosol] + H+ [cytosol] + phosphate [cytosol]
   Genes: (HD73_RS07365 or HD73_RS01205 or HD73_RS05560) or (HD73_RS05095 or HD73_RS07355 or HD73_RS01195 or HD73_RS05550 or HD73_RS12755) or (HD73_RS05555 or HD73_RS07360 or HD73_RS01200) or (HD73_RS19220 or HD73_RS01005 or HD73_RS19210 or HD73_RS01010 or HD73_RS15745 or HD73_RS30480 or HD73_RS10490 or HD73_RS07345 or HD73_RS07375 or HD73_RS11295 or HD73_RS01160 or HD73_RS05540 or HD73_RS19215 or HD73_RS05285)
   MetaNetX MNXR66729

87. Transport of Glycylleucine by the Apical Pept1 Amino Acid Transporters (GLYLEUPEPT1tc)
   Glycylleucine [extracellular space] + H+ [extracellular space] -> Glycylleucine [cytosol] + H+ [cytosol]
   Genes: (HD73_RS05560 or HD73_RS01205 or HD73_RS07365) or (HD73_RS01195 or HD73_RS07355 or HD73_RS05550 or HD73_RS12755 or HD73_RS05095) or (HD73_RS05555 or HD73_RS07360 or HD73_RS01200) or (HD73_RS01010 or HD73_RS15745 or HD73_RS30480 or HD73_RS10490 or HD73_RS19220 or HD73_RS01005 or HD73_RS19210 or HD73_RS01160 or HD73_RS11295 or HD73_RS05540 or HD73_RS19215 or HD73_RS05285 or HD73_RS07345 or HD73_RS07375)
   MetaNetX MNXR100350